AGORA2 Pseudomonas aeruginosa 18A: Inositol phosphate metabolism
Organism: Pseudomonas aeruginosa 18A
8 reactions and 14 genes.
Reactions are grouped by the subsystem they have in other AGORA2 strains.

1. 1-Phosphatidyl-1D-Myo-Inositol-3, 4-Bisphosphate 4-Phosphohydrolase, EC 3.1.3.66
   Water + 1-phosphatidyl-1D-myo-inositol 3,4-bisphosphate(5-) => 1-phosphatidyl-1D-myo-inositol 3-phosphate(3-) + hydrogenphosphate  (cytoplasm)
   Genes: PA18A_RS18810
   Rhea 17196; KEGG R07299

2. Inositol-1, 4, 5-Trisphosphate 3-Kinase
   ATP + 1D-myo-inositol 1,4,5-trisphosphate(6-) => ADP + proton + 1D-myo-inositol 1,3,4,5-tetrakisphosphate(8-)  (cytoplasm)
   Genes: PA18A_RS20745 or WP_003130692.1
   MetaNetX MNXR101564

3. Myo-Inositol 1-Phosphatase, EC 3.1.3.25
   Water + 1D-myo-inositol 1-phosphate(2-) => myo-inositol + hydrogenphosphate  (cytoplasm)
   Genes: PA18A_RS22080
   Rhea 27673; KEGG R01185; MetaNetX MNXR101570

4. Inositol-3, 4-Bisphosphate 4-Phosphatase, EC 3.1.3.66
   Water + 1D-myo-Inositol 3,4-bisphosphate => 1D-myo-inositol 3-phosphate(2-) + hydrogenphosphate  (cytoplasm)
   Genes: PA18A_RS18810
   MetaNetX MNXR100776

5. Myo-Inositol 3-Phosphatase, EC 3.1.3.25
   Water + 1D-myo-inositol 3-phosphate(2-) => myo-inositol + hydrogenphosphate  (cytoplasm)
   Genes: PA18A_RS22080
   Rhea 30742; KEGG R01187; MetaNetX MNXR101574

6. Myo-Inositol 4-Phosphatase, EC 3.1.3.25
   Water + 1D-myo-inositol 4-phosphate(2-) => myo-inositol + hydrogenphosphate  (cytoplasm)
   Genes: PA18A_RS22080
   Rhea 30738; KEGG R01186; MetaNetX MNXR101579

7. myo-Inositol-hexakisphosphate 6-phosphohydrolase
   Water + myo-inositol hexakisphosphate(12-) <=> myo-inositol 1,3,4,5,6-pentakisphosphate(10-) + hydrogenphosphate  (cytoplasm)
   Genes: PA18A_RS29005 or WP_003163113.1 or PA18A_RS16800 or PA18A_RS09015 or PA18A_RS14500 or WP_003095681.1 or PA18A_RS28355 or PA18A_RS12985 or PA18A_RS08140

8. ATP:1-phosphatidyl-1D-myo-inositol-4-phosphate 5-phosphotransferase
   ATP + 1-phosphatidyl-1D-myo-inositol 4-phosphate(3-) <=> ADP + proton + phosphatidylinositol 4,5-bisphosphate  (cytoplasm)
   Genes: WP_003095833.1